Organism: Neisseria meningitidis Z2491
Category: Metabolite Pathway / Metabolic
Propagated by homology from SMP0002094

Description:
Thioredoxins are a class of proteins that are used in redox reactions, and are found in all living organisms. In humans, they respond to reactive oxygen species, while in plants they are important for growth, photosynthesis, flowering and seed formation. In E. coli, thioredoxins catalyze a number of redox reactions, and are important in stress response, as well as other functions. In this pathway, oxidized thioredoxin is reduced by thioredoxin reductase, in order to form reduced thioredoxin. This reaction also uses NADPH as a cofactor. Reduced thioredoxin then, as part of a redox reaction, acts as the oxidizing agent and converts an oxidized electron acceptor into a reduced electron acceptor. This then produces oxidized thioredoxin, which can be further reduced and reused in other redox reactions.

Pathway: Thioredoxin Pathway (SMP0355878)